Alternate Carbon Metabolism in Escherichia coli str. K-12 substr. MG1655
Subsystem of iCH360 (elixir2026-project22/automatic_layout_following_our_rules), a genome-scale metabolic model of Escherichia coli str. K-12 substr. MG1655. It holds 7 reactions and 10 genes.
The model file names no subsystems; reactions are grouped by the subsystem or pathway that their identifiers have in BiGG, VMH, KEGG or MetaCyc, so a group may be only a fragment of its pathway.

- ATP + D-Ribose -> ADP + H+ + Alpha-D-Ribose 5-phosphate in the cytosol. Ribokinase (EC 2.7.1.15), encoded by rbsK.
- D-Xylose <-> D-Xylulose in the cytosol. Xylose isomerase (EC 5.3.1.5), encoded by xylA.
- ATP + D-Xylulose -> ADP + H+ + D-Xylulose 5-phosphate in the cytosol. Xylulokinase (EC 2.7.1.17), encoded by xylB or araB.
- ATP + D-Gluconate -> 6-Phospho-D-gluconate + ADP + H+ in the cytosol. Gluconokinase (EC 2.7.1.12), encoded by gntK or idnK.
- ATP + Glycerol -> ADP + Glycerol 3-phosphate + H+ in the cytosol. Glycerol kinase (EC 2.7.1.30), encoded by glpK.
- Glycerol 3-phosphate + H2O -> Glycerol + Phosphate in the cytosol. Glycerol-3-phosphatase (EC 3.1.3.2, 3.1.3.21), encoded by ybiV or hxpA.
- Glycerol 3-phosphate + NADP+ <-> Dihydroxyacetone phosphate + H+ + NADPH in the cytosol. Glycerol-3-phosphate dehydrogenase (NADP) (EC 1.1.1.94), encoded by gpsA.

Genes: xylB, araB, rbsK, glpK, xylA, ybiV, hxpA, gpsA, gntK, idnK